Pathway: Lipopolysaccharide biosynthesis - Stenotrophomonas sp. P2112
KEGG pathway stez00540
Organism: Stenotrophomonas sp. P2112 (Prokaryotes > Bacteria > other Gammaproteobacteria > Stenotrophomonas)
Derived from the reference map by orthology, which does not show that the pathway is active here.
Only part of this genome's gene assignments is listed here.
Class: Metabolism > Glycan biosynthesis and metabolism

Lipopolysaccharide (LPS) is the major component of the outer membrane of Gram-negative bacteria consisting of three domains: a hydrophobic anchor called lipid A, a non-repeating core oligosaccharide (OS) and a repetitive glycan polymer called O-antigen or O-polysaccharide (O-PS). The enzymes for the biosynthesis of lipid A are well conserved among Gram-negative bacterial species. The core OS connecting lipid A with O-antigen is divided into inner and outer parts. Five core types, K-12 and R1-R4, are identified in Escherichia coli, with the common inner part composed of Kdo (ketodeoxyoctulosonic acid) and Hep (heptose) residues and the outer part made of various sugar residues. O-antigen is the most variable part used for serotyping of pathogenic Escherichia coli, where about 170 types are known. All three domains are involved in toxicity, pathogenicity, antimicrobial resistance and other activities.

## KDO2-lipid A biosynthesis, Raetz pathway, LpxL-LpxM type (module M00060, partly present)
1. UDP-N-acetyl-alpha-D-glucosamine => UDP-3-O-(3-hydroxytetradecanoyl)-N-acetylglucosamine. (3R)-3-Hydroxytetradecanoyl-[acyl-carrier protein] + UDP-N-acetyl-alpha-D-glucosamine <=> Acyl-carrier protein + UDP-3-O-(3-hydroxytetradecanoyl)-N-acetylglucosamine (R04567, EC 2.3.1.129). Catalysed by UDP-N-acetylglucosamine acyltransferase: lpxA (ACEPA4_06560).
2. UDP-3-O-(3-hydroxytetradecanoyl)-N-acetylglucosamine => UDP-3-O-(3-hydroxytetradecanoyl)-D-glucosamine. UDP-3-O-(3-hydroxytetradecanoyl)-N-acetylglucosamine + H2O <=> UDP-3-O-(3-hydroxytetradecanoyl)-D-glucosamine + Acetate (R04587, EC 3.5.1.108). Catalysed by UDP-3-O-[3-hydroxymyristoyl] N-acetylglucosamine deacetylase: lpxC (ACEPA4_03290).
3. UDP-3-O-(3-hydroxytetradecanoyl)-D-glucosamine => UDP-2,3-bis(3-hydroxytetradecanoyl)glucosamine. UDP-3-O-(3-hydroxytetradecanoyl)-D-glucosamine + (3R)-3-Hydroxytetradecanoyl-[acyl-carrier protein] <=> UDP-2,3-bis(3-hydroxytetradecanoyl)glucosamine + Acyl-carrier protein (R04550, EC 2.3.1.191). Catalysed by UDP-3-O-[3-hydroxymyristoyl] glucosamine N-acyltransferase: lpxD (ACEPA4_06570).
4. UDP-2,3-bis(3-hydroxytetradecanoyl)glucosamine => Lipid X. UDP-2,3-bis(3-hydroxytetradecanoyl)glucosamine + H2O <=> UMP + Lipid X (R04549, EC 3.6.1.54). Catalysed by UDP-2,3-diacylglucosamine hydrolase: lpxH (ACEPA4_04275).
5. UDP-2,3-bis(3-hydroxytetradecanoyl)glucosamine + Lipid X => Lipid A disaccharide. UDP-2,3-bis(3-hydroxytetradecanoyl)glucosamine + Lipid X <=> UDP + Lipid A disaccharide (R04606, EC 2.4.1.182). Catalysed by lipid-A-disaccharide synthase: lpxB (ACEPA4_06555).
6. Lipid A disaccharide => 2,3,2'3'-Tetrakis(3-hydroxytetradecanoyl)-D-glucosaminyl-1,6-beta-D-glucosamine 1,4'-bisphosphate. ATP + Lipid A disaccharide <=> ADP + 2,3,2'3'-Tetrakis(3-hydroxytetradecanoyl)-D-glucosaminyl-1,6-beta-D-glucosamine 1,4'-bisphosphate (R04657, EC 2.7.1.130). Catalysed by tetraacyldisaccharide 4'-kinase: lpxK (ACEPA4_07290).
7. 2,3,2'3'-Tetrakis(3-hydroxytetradecanoyl)-D-glucosaminyl-1,6-beta-D-glucosamine 1,4'-bisphosphate => 3-Deoxy-D-manno-octulosonyl-lipid IV(A). 2,3,2'3'-Tetrakis(3-hydroxytetradecanoyl)-D-glucosaminyl-1,6-beta-D-glucosamine 1,4'-bisphosphate + CMP-3-deoxy-D-manno-octulosonate <=> 3-Deoxy-D-manno-octulosonyl-lipid IV(A) + CMP (R04658, EC 2.4.99.12). Catalysed by 3-deoxy-D-manno-octulosonic-acid transferase: waaA (ACEPA4_16635).
8. 3-Deoxy-D-manno-octulosonyl-lipid IV(A) => KDO2-lipid IVA. 3-Deoxy-D-manno-octulosonyl-lipid IV(A) + CMP-3-deoxy-D-manno-octulosonate <=> KDO2-lipid IVA + CMP (R05074, EC 2.4.99.13). Catalysed by 3-deoxy-D-manno-octulosonic-acid transferase: waaA.
9. KDO2-lipid IVA => Lauroyl-KDO2-lipid IV(A). Reaction R05146.
10. Lauroyl-KDO2-lipid IV(A) => KDO2-lipid A. Reaction R05075.

## Further reactions
- 1-Dephospho-KDO2-lipid A => 1-PEtN-KDO2-lipid A. Phosphatidylethanolamine + 1-Dephospho-KDO2-lipid A <=> Diacylglycerol + 1-PEtN-KDO2-lipid A (R12202, EC 2.7.8.43). Catalysed by lipid A ethanolaminephosphotransferase: ACEPA4_14830.
- KDO2-lipid A => KDO2-lipid A 1-(2-aminoethyl diphosphate). Phosphatidylethanolamine + KDO2-lipid A <=> Diacylglycerol + KDO2-lipid A 1-(2-aminoethyl diphosphate) (R11555, EC 2.7.8.43). Catalysed by lipid A ethanolaminephosphotransferase: ACEPA4_14830.
- KDO2-lipid A 1-(2-aminoethyl diphosphate) => KDO2-lipid A 1,4'-bis(2-aminoethyl diphosphate). Phosphatidylethanolamine + KDO2-lipid A 1-(2-aminoethyl diphosphate) <=> Diacylglycerol + KDO2-lipid A 1,4'-bis(2-aminoethyl diphosphate) (R11557, EC 2.7.8.43). Catalysed by lipid A ethanolaminephosphotransferase: ACEPA4_14830.
- 3-Deoxy-D-manno-octulosonyl-lipid IV(A) + CMP-3-deoxy-D-manno-octulosonate <=> Di[3-deoxy-D-manno-octulosonyl]-lipid IV(A) + CMP (R06285, EC 2.4.99.13). Catalysed by 3-deoxy-D-manno-octulosonic-acid transferase: waaA.
